# Phosphatidylethanolamine Biosynthesis PE(22:6(4Z,7Z,10Z,13Z,16Z,19Z)/18:1(11Z)) (SMP0150866, PW152535)

Organism: Bos taurus
Category: Metabolite Pathway / Metabolic
Propagated by homology from SMP0015815

## Summary
Phosphatidylethanolamines (PE) are a class of phospholipids that incorporate a phosphoric acid headgroup into a diacylglycerol backbone. They are the second most abundant phospholipid in eukaryotic cell membranes, and contrary to phosphatidylcholine, it is concentrated with phosphatidylserine in the cell membrane's inner leaflet. In Homo sapiens, there exist two phosphatidylethanolamine biosynthesis pathways. In the visualization, all enzymes that are dark green in colour are membrane-localized. The first pathway synthesizes phosphatidylethanolamine from ethanolamine via the Kennedy pathway. First, the cytosol-localized enzyme choline/ethanolamine kinase catalyzes the conversion of choline into phosphocholine. Second, choline-phosphate cytidylyltransferase, localized to the endoplasmic reticulum membrane, catalyzes the conversion of phosphocholine to CDP-choline. Last, choline/ethanolaminephosphotransferase catalyzes phosphatidylcholine biosynthesis from CDP-choline. It requires either magnesium or manganese ions as cofactors. Phosphatidylethanolamine is also synthesized from phosphatidylserine at the mitochondrial inner membrane by phosphatidylserine decarboxylase. Phosphatidylserine, itself, is synthesized using a base-exchange reaction with phosphatidylcholine. This reaction is catalyzed by phosphatidylserine synthase which is located in the endoplasmic reticulum membrane.

## Reactions among these elements
1. Ethanolamine + Adenosine triphosphate => O-Phosphoethanolamine + Adenosine diphosphate + Hydrogen Ion; catalyst: Choline/ethanolamine kinase
2. Cytidine triphosphate + O-Phosphoethanolamine => Pyrophosphate + CDP-ethanolamine; catalyst: Ethanolamine-phosphate cytidylyltransferase (PCYT2)
3. CDP-ethanolamine + DG(22:6(4Z,7Z,10Z,13Z,16Z,19Z)/18:1(11Z)/0:0) => Cytidine monophosphate + PE(22:6(4Z,7Z,10Z,13Z,16Z,19Z)/18:1(11Z)); catalyst: Choline/ethanolaminephosphotransferase
4. PC(22:6(4Z,7Z,10Z,13Z,16Z,19Z)/18:1(11Z)) + L-Serine => Choline + PS(22:6(4Z,7Z,10Z,13Z,16Z,19Z)/18:1(11Z)); catalyst: Phosphatidylserine synthase
5. PS(22:6(4Z,7Z,10Z,13Z,16Z,19Z)/18:1(11Z)) => PE(22:6(4Z,7Z,10Z,13Z,16Z,19Z)/18:1(11Z)) + Carbon dioxide; catalyst: Phosphatidylserine decarboxylase

## Proteins
Ethanolamine-phosphate cytidylyltransferase (PCYT2, Q5EA75)

## Metabolites
Adenosine diphosphate; Adenosine triphosphate; Carbon dioxide; CDP-ethanolamine; Choline; Cytidine monophosphate; Cytidine triphosphate; DG(22:6(4Z,7Z,10Z,13Z,16Z,19Z)/18:1(11Z)/0:0); Ethanolamine; Hydrogen Ion; L-Serine; O-Phosphoethanolamine; PC(22:6(4Z,7Z,10Z,13Z,16Z,19Z)/18:1(11Z)); PE(22:6(4Z,7Z,10Z,13Z,16Z,19Z)/18:1(11Z)); Phosphatidylcholine; PS(22:6(4Z,7Z,10Z,13Z,16Z,19Z)/18:1(11Z)); Pyrophosphate

## References
PMID 19393038, PMID 16305752, PMID 6859873